The Consensus Genome-Scale Metabolic Model of Yeast (hongzhonglu/digital_cell_course): Transport [erm, n]
Organism: Saccharomyces cerevisiae S288C
8 reactions.

1. 1-phosphatidyl-1D-myo-inositol (1-16:0, 2-16:1) transport, ER membrane-nucleus (r_3929)
   1-phosphatidyl-1D-myo-inositol (1-16:0, 2-16:1) [endoplasmic reticulum membrane] <=> 1-phosphatidyl-1D-myo-inositol (1-16:0, 2-16:1) [nucleus]

2. 1-phosphatidyl-1D-myo-inositol (1-16:1, 2-16:1) transport, ER membrane-nucleus (r_3930)
   1-phosphatidyl-1D-myo-inositol (1-16:1, 2-16:1) [endoplasmic reticulum membrane] <=> 1-phosphatidyl-1D-myo-inositol (1-16:1, 2-16:1) [nucleus]

3. 1-phosphatidyl-1D-myo-inositol (1-18:0, 2-16:1) transport, ER membrane-nucleus (r_3931)
   1-phosphatidyl-1D-myo-inositol (1-18:0, 2-16:1) [endoplasmic reticulum membrane] <=> 1-phosphatidyl-1D-myo-inositol (1-18:0, 2-16:1) [nucleus]

4. 1-phosphatidyl-1D-myo-inositol (1-18:1, 2-16:1) transport, ER membrane-nucleus (r_3932)
   1-phosphatidyl-1D-myo-inositol (1-18:1, 2-16:1) [endoplasmic reticulum membrane] <=> 1-phosphatidyl-1D-myo-inositol (1-18:1, 2-16:1) [nucleus]

5. 1-phosphatidyl-1D-myo-inositol (1-16:0, 2-18:1) transport, ER membrane-nucleus (r_3933)
   1-phosphatidyl-1D-myo-inositol (1-16:0, 2-18:1) [endoplasmic reticulum membrane] <=> 1-phosphatidyl-1D-myo-inositol (1-16:0, 2-18:1) [nucleus]

6. 1-phosphatidyl-1D-myo-inositol (1-16:1, 2-18:1) transport, ER membrane-nucleus (r_3934)
   1-phosphatidyl-1D-myo-inositol (1-16:1, 2-18:1) [endoplasmic reticulum membrane] <=> 1-phosphatidyl-1D-myo-inositol (1-16:1, 2-18:1) [nucleus]

7. 1-phosphatidyl-1D-myo-inositol (1-18:0, 2-18:1) transport, ER membrane-nucleus (r_3935)
   1-phosphatidyl-1D-myo-inositol (1-18:0, 2-18:1) [endoplasmic reticulum membrane] <=> 1-phosphatidyl-1D-myo-inositol (1-18:0, 2-18:1) [nucleus]

8. 1-phosphatidyl-1D-myo-inositol (1-18:1, 2-18:1) transport, ER membrane-nucleus (r_3936)
   1-phosphatidyl-1D-myo-inositol (1-18:1, 2-18:1) [endoplasmic reticulum membrane] <=> 1-phosphatidyl-1D-myo-inositol (1-18:1, 2-18:1) [nucleus]